One subsystem of Path2Models BMID000000141510, a genome-scale metabolic model of Yersinia pestis (strain Pestoides F): 12 reactions and 9 genes.
The model assigns no subsystems; reactions are grouped by the KEGG pathway of their KEGG reaction, so a group may be only a fragment of its pathway. Arrows are two-way because the pipeline did not curate directions.

- H(+) + ATP + flavin mononucleotide ⇌ diphosphate(3-) + FAD in the intracellular. ATP:FMN adenylyltransferase (EC 2.7.7.2), encoded by YPDSF_3158.
- 3 H2O + GTP ⇌ 2 H(+) + diphosphate(3-) + formate + 2,5-diamino-4-hydroxy-6-(5-phosphonatoribosylamino)pyrimidine(3-) in the intracellular. GTP 7,8-8,9-dihydrolase (diphosphate-forming) (EC 3.5.4.25), encoded by YPDSF_0912.
- H(+) + H2O + 2,5-diamino-4-hydroxy-6-(5-phosphonatoribosylamino)pyrimidine(3-) ⇌ NH4(+) + 5-amino-6-(5-phospho-D-ribosylamino)uracil in the intracellular. 2,5-Diamino-6-hydroxy-4-(5-phosphoribosylamino)-pyrimidine 2-aminohydrolase (EC 3.5.4.26), encoded by YPDSF_2818.
- H(+) + 5-amino-6-(5-phospho-D-ribosylamino)uracil + NADPH ⇌ 5-amino-6-(5-phospho-D-ribitylamino)uracil + NADP(+) in the intracellular. 5-amino-6-(5-phosphoribitylamino)uracil:NADP+ 1'-oxidoreductase (EC 1.1.1.193), encoded by YPDSF_2818.
- 2 H(+) + flavin mononucleotide + NADPH ⇌ FMNH2 + NADP(+) in the intracellular. FMNH2:NADP+ oxidoreductase (EC 1.5.1.-, 1.5.1.29, 1.5.1.38, 1.5.1.39), encoded by YPDSF_0230 or YPDSF_3388.
- 2 H(+) + NADH(2-) + flavin mononucleotide ⇌ FMNH2 + NAD(+) in the intracellular. FMNH2:NAD+ oxidoreductase (EC 1.5.1.-, 1.5.1.29, 1.5.1.39, 1.5.1.41, 1.5.1.42), encoded by YPDSF_3388 or YPDSF_0230.
- H(+) + 1-deoxy-L-glycero-tetrulose 4-phosphate + formate ⇌ D-ribulose 5-phosphate(2-) in the intracellular. D-ribulose 5-phosphate formate-lyase (L-3,4-dihydroxybutan-2-one 4-phosphate-forming) (EC 4.1.99.12), encoded by YPDSF_0441.
- H2O + flavin mononucleotide ⇌ riboflavin + phosphate in the intracellular. riboflavin-5-phosphate phosphohydrolase (acid optimum) (EC 3.1.3.-, 3.1.3.2), encoded by YPDSF_1799.
- H(+) + flavin mononucleotide + ADP ⇌ riboflavin + ATP in the intracellular. ATP:riboflavin 5'-phosphotransferase (EC 2.7.1.26), encoded by YPDSF_3158.
- H(+) + riboflavin + 5-amino-6-(D-ribitylamino)uracil ⇌ H(+) + 2 6,7-dimethyl-8-(1-D-ribityl)lumazine in the intracellular. 6,7-Dimethyl-8-(1-D-ribityl)lumazine:6,7-dimethyl-8-(1-D-ribityl)lumazine 2,3-butanediyltransferase (EC 2.5.1.9), encoded by YPDSF_0756.
- H(+) + 6,7-dimethyl-8-(1-D-ribityl)lumazine + 2 H2O + phosphate ⇌ H(+) + 1-deoxy-L-glycero-tetrulose 4-phosphate + 5-amino-6-(D-ribitylamino)uracil in the intracellular. 5-amino-6-(D-ribitylamino)uracil butanedionetransferase (EC 2.5.1.78, 2.5.1.9), encoded by YPDSF_2817.
- H(+) + CDP + flavin mononucleotide ⇌ riboflavin + CTP(3-) in the intracellular. CTP:riboflavin 5'-phosphotransferase (EC 2.7.1.161), encoded by YPDSF_3158.

Subsystem: Riboflavin metabolism